TCA cycle VII (acetate-producers) in an organism or community that the file does not name
Subsystem of akk_GCF_000020225.1 (Zhangjyfree/fast-mic-manuscript), a genome-scale metabolic model of an organism or community that the file does not name. It holds 29 reactions and 6 genes.

reaction | equation | compartment | EC | gene rule | PMID
(S)-Malate:oxygen oxidoreductase | O2 + L-Malate → H2O2 + Oxaloacetate | cytosol | 1.1.5.4 | - | -
acetyl-CoA:oxaloacetate C-acetyltransferase (thioester-hydrolysing) | H2O + Acetyl-CoA + Oxaloacetate → H+ + CoA + Citrate | cytosol | 2.3.3.3, 2.3.3.16, 2.3.3.1 | NC_010655_1_1575 | -
citrate hydroxymutase | Citrate ⇌ Isocitrate | cytosol | 4.2.1.3 | NC_010655_1_907 | -
Isocitrate:NADP+ oxidoreductase (decarboxylating) | NADP + Isocitrate → CO2 + NADPH + 2-Oxoglutarate | cytosol | 1.1.1.42 | NC_010655_1_1891 | -
2-oxoglutarate synthase | H+ + CO2 + Succinyl-CoA + 2 Reducedferredoxin ⇌ CoA + 2-Oxoglutarate + 2 Oxidizedferredoxin | cytosol | 1.2.7.3 | - | -
Isocitrate:NADP+ oxidoreductase (decarboxylating) | NADP + Isocitrate ⇌ H+ + NADPH + Oxalosuccinate | cytosol | 1.1.1.42 | NC_010655_1_1891 | -
oxalosuccinate carboxy-lyase (2-oxoglutarate-forming) | H+ + Oxalosuccinate → CO2 + 2-Oxoglutarate | cytosol | 1.1.1.42 | NC_010655_1_1891 | -
Isocitrate:NADP+ oxidoreductase | NADP + D-threo-Isocitric acid ⇌ H+ + NADPH + Oxalosuccinate | cytosol | 1.1.1.42 | NC_010655_1_1891 | -
Isocitrate:NADP+ oxidoreductase | NADP + D-erythro-Isocitric acid ⇌ H+ + NADPH + Oxalosuccinate | cytosol | 1.1.1.42 | NC_010655_1_1891 | -
isocitrate hydro-lyase (cis-aconitate-forming) | Isocitrate ⇌ H2O + cis-Aconitate | cytosol | 4.2.1.3 | NC_010655_1_907 | -
citrate hydro-lyase (cis-aconitate-forming) | Citrate ⇌ H2O + cis-Aconitate | cytosol | 4.2.1.3 | NC_010655_1_907 | -
isocitrate hydro-lyase (cis-aconitate-forming) | D-threo-Isocitric acid ⇌ H2O + cis-Aconitate | cytosol | 4.2.1.3 | NC_010655_1_907 | -
isocitrate hydro-lyase (cis-aconitate-forming) | D-erythro-Isocitric acid ⇌ H2O + cis-Aconitate | cytosol | 4.2.1.3 | NC_010655_1_907 | -
citrate hydroxymutase | Citrate ⇌ D-threo-Isocitric acid | cytosol | 4.2.1.3 | NC_010655_1_907 | -
Isocitrate:NADP+ oxidoreductase (decarboxylating) | NADP + D-threo-Isocitric acid → CO2 + NADPH + 2-Oxoglutarate | cytosol | 1.1.1.42 | NC_010655_1_1891 | -
citrate hydroxymutase | Citrate ⇌ D-erythro-Isocitric acid | cytosol | 4.2.1.3 | NC_010655_1_907 | -
Isocitrate:NADP+ oxidoreductase (decarboxylating) | NADP + D-erythro-Isocitric acid → CO2 + NADPH + 2-Oxoglutarate | cytosol | 1.1.1.42 | NC_010655_1_1891 | -
(S)-malate hydro-lyase (fumarate-forming) | L-Malate ⇌ H2O + Fumarate | cytosol | 4.2.1.2 | NC_010655_1_2154 | -
fumarate reductase | Fumarate + Menaquinol 8 → Succinate + Menaquinone 8 | cytosol | 1.3.5.1 | NC_010655_1_1083 | -
fumarate reductase complex (i.e. FRD, involved in anaerobic respiration, repressed in aerobic respiration) | Succinate + Ubiquinone-8 → Fumarate + Ubiquinol-8 | cytosol | 1.3.5.1 | NC_010655_1_1083 | -
fumarate reductase | Fumarate + 2-Demethylmenaquinol 8 → Succinate + 2-Demethylmenaquinone 8 | cytosol | 1.3.5.1 | NC_010655_1_1083 | -
Succinic dehydrogenase | Succinate + Ubiquinone-6 → Fumarate + Ubiquinol-6 | cytosol | 1.3.5.1 | NC_010655_1_1083 | -
fumarate reductase | Fumarate + Menaquinol6 → Succinate + Menaquinone6 | cytosol | 1.3.5.1 | NC_010655_1_1083 | -
succinate dehydrogenase (menaquinol 7:0 proton) | Fumarate [cytosol] + mql7 [extracellular space] ⇌ Succinate [cytosol] + Menaquinone 7 [extracellular space] | several | 1.3.5.1 | NC_010655_1_1083 | -
RXN-8807 | Acetyl-CoA + Succinate ⇌ Acetate + Succinyl-CoA | cytosol | 2.8.3.18 | NC_010655_1_207 | -
MDH4 | L-Malate + Menaquinone6 → Oxaloacetate + Menaquinol6 | cytosol | 1.1.5.4 | - | -
succinate dehydrogenase (methylmenaquinol 7: 0proton) | Fumarate [cytosol] + methymenaquinol 7 [extracellular space] → Succinate [cytosol] + methylmenaquinone 7 [extracellular space] | several | 1.3.5.1 | NC_010655_1_1083 | -
Malate dehydrogenase (menaquinone 8 as acceptor) | L-Malate + Menaquinone 8 → Oxaloacetate + Menaquinol 8 | cytosol | 1.1.5.4 | - | -
FAD-dependent malate dehydrogenase | L-Malate + Ubiquinone-8 → Oxaloacetate + Ubiquinol-8 | cytosol | 1.1.5.4 | - | -

Genes: NC_010655_1_1891, NC_010655_1_1575, NC_010655_1_2154, NC_010655_1_907, NC_010655_1_1083, NC_010655_1_207